Lactobacillus brevis strain G430 (Tjmoutinho/Lactobacillus): beta-Alanine metabolism
Organism: Levilactobacillus brevis
3 reactions and 5 genes.
The model file names no subsystems; reactions are grouped by the subsystem or pathway that their identifiers have in BiGG, VMH, KEGG or MetaCyc, so a group may be only a fragment of its pathway.

- H2O + N-Acetyl-beta-alanine ⇌ Acetate + beta-Alanine in the cytosol. N-Acetyl-beta-alanine amidohydrolase (EC 3.5.1.21), encoded by 1580_._129_._peg_._709.
- NADH + 2 H+ + beta-Alanine ⇌ H2O + NAD + 3-Aminopropanal in the cytosol. 3-aminopropanal:NAD+ oxidoreductase (EC 1.2.1.-, 1.2.1.19, 1.2.1.3), encoded by 1580_._129_._peg_._1153 or 1580_._129_._peg_._2256.
- L-Aspartate + H+ → CO2 + beta-Alanine in the cytosol. L-aspartate 1-carboxy-lyase (beta-alanine-forming) (EC 4.1.1.11, 4.1.1.15), encoded by 1580_._129_._peg_._1050 or 1580_._129_._peg_._377.

Genes: 1580_._129_._peg_._709, 1580_._129_._peg_._1050, 1580_._129_._peg_._377, 1580_._129_._peg_._1153, 1580_._129_._peg_._2256